SRR9274765.asm1 (Gibbons-Lab/2021_microbiome_course_data): Valine, leucine and isoleucine degradation
Organism: an organism or community that the file does not name
6 reactions and 4 genes.
The model file names no subsystems; reactions are grouped by the subsystem or pathway that their identifiers have in BiGG, VMH, KEGG or MetaCyc, so a group may be only a fragment of its pathway.

- Trans-2-Methylbut-2-enoyl-CoA + H2O → (S)-3-Hydroxy-2-methylbutyryl-CoA in the cytosol. 2 Methylprop 2 enoyl CoA  2 Methylbut 2 enoyl CoA (EC 4.2.1.17), encoded by k141_117_20.
- (S)-3-Hydroxy-2-methylbutyryl-CoA + NAD+ ⇌ 2-Methyl-3-acetoacetyl-CoA + H+ + NADH in the cytosol. 3 hydroxyacyl CoA dehydrogenase  2 Methylacetoacetyl CoA (EC 1.1.1.178, 1.1.1.35), encoded by k141_6_20.
- 2-Methyl-3-acetoacetyl-CoA + CoA → Acetyl-CoA + Propanoyl-CoA in the cytosol. 2-Methylacetyl-CoA thiolase (EC 2.3.1.16, 2.3.1.9), no gene assigned.
- 4-Methyl-2-oxopentanoate + CoA + NAD+ ⇌ CO2 + Isovaleryl-CoA + NADH in the cytosol. 2-oxoisovalerate dehydrogenase (acylating; 4-methyl-2-oxopentaoate) (EC 1.2.1.25), encoded by k141_143_206 or (k141_143_206 and k141_6_39).
- 3-Methyl-2-oxobutanoate + CoA + NAD+ → CO2 + Isobutyryl-CoA + NADH in the cytosol. 2-oxoisovalerate dehydrogenase (acylating; 3-methyl-2-oxobutanoate) (EC 1.2.1.25), encoded by k141_143_206 or (k141_143_206 and k141_6_39).
- (S)-3-Methyl-2-oxopentanoate + CoA + NAD+ → 2-Methylbutanoyl-CoA + CO2 + NADH in the cytosol. 2-oxoisovalerate dehydrogenase (acylating; 3-methyl-2-oxopentanoate) (EC 1.2.1.25), encoded by k141_143_206 or (k141_143_206 and k141_6_39).

Genes: k141_117_20, k141_6_20, k141_143_206, k141_6_39